78343.0 (lanl/friendlyNets): Arginine and proline metabolism
Organism: Bifidobacterium boum
16 reactions and 14 genes.
The model file names no subsystems; reactions are grouped by the subsystem or pathway that their identifiers have in BiGG, VMH, KEGG or MetaCyc, so a group may be only a fragment of its pathway.

1. Creatinine iminohydrolase, EC 3.5.4.1, 3.5.4.21
   Creatinine + H2O + H+ <-> N-Methylhydantoin + NH3  (cytosol)
   Genes: KFI47144.1 or KFI47147.1

2. N2-Acetyl-L-ornithine:2-oxoglutarate aminotransferase, EC 2.6.1.11
   2-Oxoglutarate + N-Acetylornithine <-> 2-Acetamido-5-oxopentanoate + L-Glutamate  (cytosol)
   Genes: KFI45264.1

3. ATP:L-glutamate 5-phosphotransferase, EC 2.7.2.11
   L-Glutamate + ATP -> L-Glutamyl 5-phosphate + ADP  (cytosol)
   Genes: KFI46503.1

4. L-glutamate-5-semialdehyde:NADP+ 5-oxidoreductase (phosphorylating), EC 1.2.1.41
   NADPH + H+ + L-Glutamyl 5-phosphate -> L-Glutamate5-semialdehyde + NADP + Phosphate  (cytosol)
   Genes: KFI45245.1

5. L-glutamate 5-semialdehyde dehydratase (spontaneous)
   L-Glutamate5-semialdehyde -> H2O + H+ + 1-Pyrroline-5-carboxylate  (cytosol)

6. L-Proline:NADP+ 5-oxidoreductase, EC 1.5.1.2
   NADP + L-Proline <-> 1-Pyrroline-5-carboxylate + NADPH + 2 H+  (cytosol)
   Genes: KFI48300.1

7. L-Proline:NAD+ 5-oxidoreductase, EC 1.5.1.2
   NAD + L-Proline <-> NADH + 2 H+ + 1-Pyrroline-5-carboxylate  (cytosol)
   Genes: KFI48300.1

8. Acetyl-CoA:L-glutamate N-acetyltransferase, EC 2.3.1.1
   Acetyl-CoA + L-Glutamate -> N-Acetyl-L-glutamate + CoA + H+  (cytosol)
   Genes: KFI45266.1

9. N2-Acetyl-L-ornithine:L-glutamate N-acetyltransferase, EC 2.3.1.35
   N-Acetylornithine + L-Glutamate <-> Ornithine + N-Acetyl-L-glutamate  (cytosol)
   Genes: KFI45266.1

10. N2-Acetyl-L-ornithine amidohydrolase, EC 3.5.1.14, 3.5.1.16
   H2O + N-Acetylornithine <-> Acetate + Ornithine  (cytosol)
   Genes: KFI45280.1

11. N-acetyl-L-citrulline amidohydrolase, EC 3.5.1.16
   N-Acetyl-L-citrulline + H2O <-> Acetate + Citrulline  (cytosol)
   Genes: KFI45280.1

12. Carbamoyl-phosphate:L-ornithine carbamoyltransferase, EC 2.1.3.3
   Ornithine + Carbamoylphosphate -> Phosphate + H+ + Citrulline  (cytosol)
   Genes: KFI45263.1

13. ATP:N-acetyl-L-glutamate 5-phosphotransferase, EC 2.7.2.8
   ATP + N-Acetyl-L-glutamate <-> n-acetylglutamyl-phosphate + ADP  (cytosol)
   Genes: KFI45265.1

14. N-acetyl-L-glutamate-5-semialdehyde:NADP+ 5-oxidoreductase (phosphrylating), EC 1.2.1.38
   NADPH + H+ + n-acetylglutamyl-phosphate -> NADP + Phosphate + 2-Acetamido-5-oxopentanoate  (cytosol)
   Genes: KFI45267.1

15. N-Carbamoylputrescine amidohydrolase, EC 3.5.1.53
   N-Carbamoylputrescine + H2O + 2 H+ -> CO2 + NH3 + Putrescine  (cytosol)
   Genes: KFI49292.1

16. Urea-1-carboxylate amidohydrolase, EC 3.5.1.54
   Allophanate + H2O + 3 H+ -> 2 CO2 + 2 NH3  (cytosol)
   Genes: KFI49097.1 or (KFI46224.1 and KFI46224.1)